One subsystem of iECO103_1326 (pascalaldo/bigg_models_data), a genome-scale metabolic model of an organism or community that the file does not name: 173 reactions.
The model file names no subsystems; reactions are grouped by the subsystem or pathway that their identifiers have in BiGG, VMH, KEGG or MetaCyc, so a group may be only a fragment of its pathway.

Boundary reactions, cytosol, leaves the system: 5'-deoxyribose; S-Adenosyl-4-methylthio-2-oxobutanoate.

Boundary reactions, extracellular space, leaves the system: 1,5-Diaminopentane; 2-Dehydro-3-deoxy-D-gluconate; 4-Aminobutanoate; 4-Hydroxyphenylacetaldehyde; Acetate; Acetoacetate; Acetaldehyde; N-Acetyl-D-galactosamine; N-Acetyl-D-glucosamine; N-Acetyl-D-mannosamine; N-Acetylneuraminate; Adenine; Adenosine; Adenosylcobalamin; 2-Oxoglutarate; D-Alanyl-D-alanine; Allantoin; AMP; Arbutin; arsenite; Biotin; Butyrate (n-C4:0); butanesulfonate; Cobinamide; Cadmium; Cys-Gly; Choline; N,N'-diacetylchitobiose; Citrate; CMP; L-Carnitine; Cytosine; Cyanate; Cytidine; Deoxycytidine; Dodecanoate (n-C12:0); Deoxyguanosine; Deoxyinosine; Dimethyl sulfide; Dimethyl sulfoxide; Dopamine; dTMP; Deoxyuridine; Ethanolamine; ethanesulfonate; Ethanol; Formaldehyde; Ferrichrome; Formate; D-Fructose; D-Fructuronate; Fumarate; D-Glucose 6-phosphate; D-Galactose; Galactitol; D-Galacturonate; D-Glucosamine; gamma-butyrobetaine; D-Gluconate; D-Glucarate; D-Glucuronate; Glycine; Glycine betaine; Glycerol; Glycerol 3-phosphate; Glycolate; Guanosine; Oxidized glutathione; Reduced glutathione; GTP; Guanine; H2; Hydrogen peroxide; Hydrogen sulfide; Hexadecanoate (n-C16:0); Hg2+; Hypoxanthine; Indole; myo-Inositol; Inosine; Isethionic acid; Lactose; Maltose; Maltohexaose; Maltotriose; D-Mannose; D-Mannose 6-phosphate; Melibiose; Methanol; D-Mannitol; methanesulfonate; Nitrous oxide; Nicotinate; NMN; Nitric oxide; Nitrite; Nitrate; octadecanoate (n-C18:0); octadecenoate (n-C18:1); Ornithine; Orotate; Phenethylamine; Protoheme; Propionate (n-C3:0); Propanal; Phenylpropanoate; Phosphonate; Putrescine; Pyridoxamine; Pyridoxal; Pyridoxine; Pyruvate; L-Rhamnose; Shikimate; Sulfite; Spermidine; Succinate; Sucrose; sulfoacetate; Taurine; Thiamin; Thymine; Thymidine; trimethylamine; Trimethylamine N-oxide; Trehalose; Thiosulfate; tetradecanoate (n-C14:0); Tyramine; Uracil; Urea; Uridine; Xanthine; Xanthosine; 4-Hydroxyphenylacetate; 4-Aminobenzoate; cis-Aconitate; Tetrathionate; Oxaloacetate; 2-Deoxy-D-ribose; Diacetyl; cellobiose; (R,R)-2,3-Butanediol; Benzoate; 1,3-Propanediol; Phenylacetic acid; Salicin; D Galactosamine; Raffinose.

Boundary reactions, extracellular space, both ways: Calcium; Cob(I)alamin; Chloride; CO2; Co2+; Cu2+; Fe2+; Fe3+; H+; H2O; potassium; magnesium; Mn2+; Molybdate; Sodium; Ammonium; nickel; O2; Phosphate; Selenate; Sulfate; Zinc.

Subsystem: Exchange/demand reaction